# Cardiolipin Biosynthesis CL(a-13:0/20:0/i-20:0/21:0) (SMP0245986)

Organism: Homo sapiens
Category: Metabolite Pathway / Metabolic

## Reactions among these elements
1. Dihydroxyacetone phosphate + NADH => Glycerol 3-phosphate + NAD; enzyme: Glycerol-3-phosphate dehydrogenase [NAD(+)], cytoplasmic (GPD1)
2. Anteisotridecanoyl-CoA + Glycerol 3-phosphate => Coenzyme A + LysoPA(a-13:0/0:0); enzyme: Glycerol-3-phosphate acyltransferase (GPAM)

## Proteins
Glycerol-3-phosphate dehydrogenase [NAD(+)], cytoplasmic (GPD1, P21695); 1-Acyl-sn-glycerol-3-phosphate acyltransferase epsilon (AGPAT5, Q9NUQ2); Phosphatidate cytidylyltransferase 2 (CDS2, O95674); CDP-diacylglycerol--glycerol-3-phosphate 3-phosphatidyltransferase, mitochondrial (PGS1, Q32NB8); Phosphatidylglycerophosphatase and protein-tyrosine phosphatase 1 (PTPMT1, Q8WUK0); Cardiolipin synthase (CRLS1, Q9UJA2); Glycerol-3-phosphate acyltransferase

## Genes in the diagram
GPAM

## Metabolites
Anteisotridecanoyl-CoA; Coenzyme A; Cytidine monophosphate; Cytidine triphosphate; Dihydroxyacetone phosphate; Eicosanoyl-CoA; Glycerol 3-phosphate; Hydrogen Ion; LysoPA(a-13:0/0:0); NAD; NADH; PG(16:0/16:0); Phosphate; Pyrophosphate; Water

## Summary
Cardiolipin (CL) is an important component of the inner mitochondrial membrane where it constitutes about 20% of the total lipid composition. It is essential for the optimal function of numerous enzymes that are involved in mitochondrial energy metabolism (Wikipedia). Cardiolipin biosynthesis occurs mainly in the mitochondria, but there also exists an alternative synthesis route for CDP-diacylglycerol that takes place in the endoplasmic reticulum. This second route may supplement this pathway. All membrane-localized enzymes are coloured dark green in the image. First, dihydroxyacetone phosphate (or glycerone phosphate) from glycolysis is used by the cytosolic enzyme glycerol-3-phosphate dehydrogenase [NAD(+)] to synthesize sn-glycerol 3-phosphate. Second, the mitochondrial outer membrane enzyme glycerol-3-phosphate acyltransferase esterifies an acyl-group to the sn-1 position of sn-glycerol 3-phosphate to form 1-acyl-sn-glycerol 3-phosphate (lysophosphatidic acid or LPA). Third, the enzyme 1-acyl-sn-glycerol-3-phosphate acyltransferase converts LPA into phosphatidic acid (PA or 1,2-diacyl-sn-glycerol 3-phosphate) by esterifying an acyl-group to the sn-2 position of the glycerol backbone. PA is then transferred to the inner mitochondrial membrane to continue cardiolipin synthesis. Fourth, magnesium-dependent phosphatidate cytidylyltransferase catalyzes the conversion of PA into CDP-diacylglycerol. Fifth, CDP-diacylglycerol--glycerol-3-phosphate 3-phosphatidyltransferase synthesizes phosphatidylglycerophosphate (PGP). Sixth, phosphatidylglycerophosphatase and protein-tyrosine phosphatase dephosphorylates PGP to form phosphatidylglycerol (PG). Last, cardiolipin synthase catalyzes the synthesis of cardiolipin by transferring a phosphatidyl group from a second CDP-diacylglycerol to PG. It requires a divalent metal cation cofactor.

## References
PMID 16678169, PMID 21173190, PMID 22409430, PMID 16460752, PMID 24549054, PMID 7772607, PMID 14702039, PMID 17974005